One subsystem of AGORA2 Enterococcus faecalis TX0855, a genome-scale metabolic model of Enterococcus faecalis TX0855, version 2.01: 5 reactions and 7 genes.

reaction | equation | compartment | EC | gene rule | PMID
Citrate Lyase | Citrate -> Acetate + Oxaloacetate | cytosol | 4.1.3.6 | HMPREF9514_RS16720 or HMPREF9514_RS16715 or HMPREF9514_RS16725 | -
Malate Dehydrogenase | L-malate + NAD+ <-> H+ + NADH + Oxaloacetate | cytosol | 1.1.1.299, 1.1.1.37 | 749511.3.2734_38.peg | -
ITP oxaloacetate carboxy lyase adding ITP phosphoenolpyruvate forming, irreversible | ITP(3-) + Oxaloacetate -> CO2 + IDP(3-) + Phosphoenolpyruvate | cytosol | - | WP_002365039.1 or HMPREF9514_RS05895 | -
fumarate reductase | Fumarate + Ubiquinol-8 -> Ubiquinone-8 + Succinate | cytosol | 1.3.99.1 | - | -
succinate dehydrogenase | FAD + Succinate <-> FADH2 + Fumarate | cytosol | 1.3.5.2 | HMPREF9514_RS05435 | -

Subsystem: Citric acid cycle